One subsystem of Generic genome-scale metabolic model of Homo sapiens (saracardoso/Metabolic_Models), a genome-scale metabolic model of Homo sapiens: 37 reactions and 37 genes.

reaction | equation | compartment | EC | gene rule | PMID
HMR_3822 | 1-pyrroline-5-carboxylate + 2 H2O + NAD+ -> glutamate + H+ + NADH | mitochondria | 1.5.1.12 | ALDH4A1 | -
HMR_3802 | AKG + 2 H+ + NADH + NH3 <-> glutamate + H2O + NAD+ | mitochondria | 1.4.1.3 | GLUD1 or GLUD2 | 11254391, 3377777
HMR_3804 | AKG + 2 H+ + NADPH + NH3 <-> glutamate + H2O + NADP+ | mitochondria | 1.4.1.3 | GLUD1 or GLUD2 | 11254391, 3377777
HMR_3827 | AKG + aspartate <-> glutamate + OAA | mitochondria | 2.6.1.1 | GOT2 | 3207426, 7499788, 7719646
HMR_4109 | AKG + alanine <-> glutamate + pyruvate | mitochondria | 2.6.1.2 | GPT2 | 15663181, 2088925, 454616
HMR_4693 | 4-aminobutyrate + AKG <-> glutamate + succinate semialdehyde | mitochondria | 2.6.1.19 | ABAT | -
HMR_4287 | H2O + NADP+ + succinate semialdehyde -> 2 H+ + NADPH + succinate | mitochondria | 1.2.1.16 | LDHA | 4066712, 7814412
HMR_4285 | H2O + NAD+ + succinate semialdehyde -> 2 H+ + NADH + succinate | mitochondria | 1.2.1.24, 1.2.1.16 | ALDH5A1 or KIAA0319 | 3190233, 656447, 7616245, 7814412
Formation of 4-Hydroxy-Butyrate | H+ + NADH + succinate semialdehyde -> NAD+ + 4-Hydroxy-Butyrate | mitochondria | 2.3.1.9 | - | 9553943, 3126356
HMR_4197 | glutamine + pyruvate -> 2-oxoglutaramate + alanine | mitochondria | 2.6.1.15, 2.6.1.63 | AADAT or KYAT3 | 12850267, 1296212, 3003500, 4762917, 4797019, 4822504, 5059882
HMR_4115 | 2-oxoglutaramate + H2O -> AKG + H+ + NH3 | mitochondria | 3.5.1.3 | NIT2 | 3003502, 319948, 4436326, 5114531, 894284
HMR_3865 | 3-sulfinoalanine + AKG + H+ -> 3-sulfinylpyruvic acid + glutamate | mitochondria | 2.6.1.1, 2.6.1.7 | GOT2 | -
HMR_6780 | AKG + tyrosine -> 4-hydroxyphenylpyruvate + glutamate | mitochondria | 2.6.1.5, 2.6.1.57, 2.6.1.1 | GOT2 or TAT | -
HMR_3862 | asparagine + H2O -> aspartate + H+ + NH3 | mitochondria | 3.4.19.5 | ASRGL1 or ASPG | -
HMR_8626 | acetyl-CoA + aspartate -> CoA + H+ + N-acetyl-L-aspartate | mitochondria | - | ASPNAT | -
HMR_3870 | GSSG + H+ + NADPH -> 2 GSH + NADP+ | mitochondria | 1.8.1.7 | GSR | 10708558, 10781871, 1154381, 12821209, 237922, 3003504, 31912, 4380255, 6170346, 8981046, 9621574
HMR_3873 | 2 ATP + CO2 + H2O + NH3 -> 2 ADP + carbamoyl-phosphate + 2 H+ + Pi | mitochondria | 6.3.4.16 | CPS1 | 15897806, 175068, 2893372, 3886433, 4347313, 7248316
HMR_8654 | 2 ATP + HCO3- + NH3 -> 2 ADP + carbamoyl-phosphate + H+ + Pi | mitochondria | 6.3.4.16 | CPS1 | -
HMR_3892 | glutamine + H2O -> glutamate + H+ + NH3 | mitochondria | 3.5.1.2, 3.5.1.38 | GLS | 11015561, 11130979, 17267261, 6704422
HMR_4118 | GSSG + H+ + NADPH -> 2 GSH + NADP+ | cytosol | 1.8.1.7 | GSR | 10708558, 10781871, 1154381, 12821209, 237922, 3003504, 31912, 4380255, 6170346, 8981046, 9621574
HMR_6969 | H2O + N-acetyl-L-asparagine <-> acetate + asparagine | cytosol | 3.5.1.15 | ASPA or ACY3 | 10837925, 8252036
HMR_4172 | asparagine + H2O -> aspartate + H+ + NH3 | cytosol | 3.5.1.1, 3.5.1.38 | ASRGL1 or ASPG | 4311065, 4894450
HMR_3811 | aspartate + ATP + citrulline -> AMP + argininosuccinate + H+ + PPi | cytosol | 6.3.4.5 | ASS1 | 12055339, 518841, 6194510, 650761, 652976, 7776957
HMR_3813 | arginine + fumarate <-> argininosuccinate | cytosol | 4.3.2.1 | ASL or CRCP | 11092456, 12055339
HMR_3829 | AKG + aspartate <-> glutamate + OAA | cytosol | 2.6.1.1 | GOT1 or GOT1L1 | 3207426, 7499788, 7719646
HMR_3890 | ATP + glutamate + NH3 -> ADP + glutamine + Pi | cytosol | 6.3.1.2 | GLUL or LGSN | 11080211, 1356223, 14583610, 16213501, 7595668, 8838581, 9053810
HMR_9802 | glutamine + H2O -> glutamate + H+ + NH3 | cytosol | 3.5.1.2, 3.5.1.38 | GLS2 | 11015561, 11130979, 17267261, 6704422
HMR_3899 | AKG + alanine <-> glutamate + pyruvate | cytosol | 2.6.1.2 | GPT | 15663181, 2088925, 454616
HMR_4690 | glutamate + H+ -> 4-aminobutyrate + CO2 | cytosol | 4.1.1.15 | GAD1 or GAD2 | -
HMR_6970 | (S)-2-aminobutanoate + AKG <-> 2-oxobutyrate + glutamate | cytosol | 2.6.1.2 | GPT | 6820415
HMR_4196 | glutamine + pyruvate -> 2-oxoglutaramate + alanine | cytosol | 2.6.1.15, 2.6.1.63 | KYAT1 | 12850267, 1296212, 3003500, 4762917, 4797019, 4822504, 5059882
HMR_4114 | 2-oxoglutaramate + H2O -> AKG + H+ + NH3 | cytosol | 3.5.1.3 | NIT2 | 3003502, 319948, 4436326, 5114531, 894284
HMR_7642 | D-alanine <-> alanine | cytosol | - | PLPBP | -
HMR_3903 | aspartate + ATP + glutamine + H2O -> AMP + asparagine + glutamate + H+ + PPi | cytosol | 6.3.5.4 | ASNS | 4216348
HMR_3831 | aspartate -> fumarate + H+ + NH3 | cytosol | 4.3.1.1 | FH | -
HMR_7641 | D-aspartate + H2O + O2 -> H+ + H2O2 + NH3 + OAA | peroxisome | 1.4.3.1 | DDO | -
HMR_8628 | H2O + N-acetyl-L-aspartate -> acetate + aspartate | cytosol | 3.5.1.15 | ASPA or ACY3 | -

Subsystem: Alanine, aspartate and glutamate metabolism